One subsystem of AGORA2 Streptococcus pneumoniae GA41688, a genome-scale metabolic model of Streptococcus pneumoniae GA41688, version 2.01: 5 reactions and 3 genes.

reaction | equation | compartment | EC | gene rule | PMID
Chloramphenicol Microbiota nitroreduction | Chloramphenicol + proton + Nicotinamide adenine dinucleotide phosphate - reduced <=> Water + Nicotinamide adenine dinucleotide phosphate + Nitrosochloramphenicol | cytosol | - | 760815.3.578.peg | -
Clonazepam Microbiota nitroreduction | Clonazepam + 3 proton + 3 Nicotinamide adenine dinucleotide phosphate - reduced <=> 7-Aminoclonazepam + 2 Water + 3 Nicotinamide adenine dinucleotide phosphate | cytosol | - | 760815.3.578.peg | -
Cytidine Deaminase (Gemcitabine) | Gemcitabine + Water + proton => 2,2-Difluorodeoxyuridine + Ammonium | cytosol | - | 760815.3.857.peg | -
B-Galactosidase (Lactulose), Extracellular | Water + Lactulose => D-Fructose + D-Galactose | extracellular space | - | 760815.3.603_8.peg | -
Nitrazepam Microbiota nitroreduction | 3 proton + 3 Nicotinamide adenine dinucleotide phosphate - reduced + Nitrazepam, Benzalin, Neozepam <=> 7-Amino Nitrozepam + 2 Water + 3 Nicotinamide adenine dinucleotide phosphate | cytosol | - | 760815.3.578.peg | -

Genes: 760815.3.578.peg, 760815.3.857.peg, 760815.3.603_8.peg

Subsystem: Drug metabolism